One subsystem of Saccharomyces cerevisiae-M-839.6428285154682 (SandraCastilloPriego/CarveFungi), a genome-scale metabolic model of Saccharomyces cerevisiae: 8 reactions and 7 genes.
The model file names no subsystems; reactions are grouped by the subsystem or pathway that their identifiers have in BiGG, VMH, KEGG or MetaCyc, so a group may be only a fragment of its pathway.

- L-2-aminoadipate 6-semialdehyde + L-glutamate + H+ + NADPH(4-) => H2O + NADP(3-) + L-saccharopinate in the cytosol. N6-(L-1.3-Dicarboxypropyl)-L-lysine:NADP+ oxidoreductase (1.5.1.10), encoded by NP_014448.1.
- H2O + NAD(1-) + L-saccharopinate => 2-oxoglutarate + H+ + L-lysinium + NADH(2-) in the cytosol. N6-(L-1.3-Dicarboxypropyl)-L-lysine:NAD+ oxidoreductase (L-lysine-forming) (1.5.1.7), encoded by NP_012300.3.
- acetyl-CoA(4-) + 2-oxoglutarate + H2O => coenzyme A(4-) + H+ + (2R)-homocitrate(3-) in the cytosol. acetyl-CoA:2-oxoglutarate C-acetyltransferase (thioester-hydrolysing. carboxymethyl forming) (2.3.3.14), encoded by NP_010151.1 or NP_010099.1.
- 2-oxoadipate(2-) + L-glutamate <=> L-2-aminoadipate(1-) + 2-oxoglutarate in the cytosol. L-2-aminoadipate:2-oxoglutarate aminotransferase (2.6.1.39), encoded by NP_011313.1.
- H2O + NAD(1-) + L-saccharopinate => 2-oxoglutarate + H+ + L-lysinium + NADH(2-) in the peroxisome. N6-(L-1.3-Dicarboxypropyl)-L-lysine:NAD+ oxidoreductase (L-lysine-forming) (1.5.1.7), no gene assigned.
- (2R)-homocitrate(3-) => but-1-ene-1,2,4-tricarboxylate + H2O in the mitochondrion. (R)-2-hydroxybutane-1,2,4-tricarboxylate hydro-lyase (4.2.1.114|4.2.1.-), no gene assigned.
- but-1-ene-1,2,4-tricarboxylate + H2O => (-)-homoisocitrate(3-) in the mitochondrion. Homoisocitrate hydro-lyase (4.2.1.36|4.2.1.114), encoded by NP_010520.3.
- (-)-homoisocitrate(3-) + NAD(1-) => 2-oxoadipate(2-) + CO2 + NADH(2-) in the mitochondrion. (1R.2S)-1-hydroxybutane-1.2.4-tricarboxylate:NAD+ oxidoreductase (decarboxylating);homoisocitrate:NAD+ oxidoreductase (decarboxylating) (1.1.1.87|1.1.1.286), encoded by NP_012172.1.

Subsystem: Lysine biosynthesis